Nicotinate and nicotinamide metabolism in Pseudomonas putida (strain KT2440)
Subsystem of Path2Models BMID000000141875, a genome-scale metabolic model of Pseudomonas putida (strain KT2440). It holds 25 reactions and 37 genes.
The model assigns no subsystems; reactions are grouped by the KEGG pathway of their KEGG reaction, so a group may be only a fragment of its pathway. Arrows are two-way because the pipeline did not curate directions.

1. Maleate cis-trans-isomerase (MNXR3385_i), EC 5.2.1.1
   fumarate(2-) <-> maleate(2-)  (intracellular)
   Genes: PP_3942 or MetaCyc_GIXO_4020_MONOMER

2. maleamate amidohydrolase (MNXR3386_i), EC 3.5.1.107
   H2O + maleamate <-> maleate(2-) + NH4(+)  (intracellular)
   Genes: PP_3941 or MetaCyc_GIXO_4019_MONOMER

3. deamido-NAD+:ammonia ligase (AMP-forming) (MNXR3769_i), EC 6.3.1.5, 6.3.5.1
   H(+) + diphosphate(3-) + AMP + NAD(+) <-> NH4(+) + ATP + deamido-NAD(2-)  (intracellular)
   Genes: PP_4869 or MetaCyc_GIXO_4963_MONOMER

4. Deamino-NAD+ nucleotidohydrolase (MNXR1659_i), EC 3.6.1.22, 3.6.1.9
   H2O + deamido-NAD(2-) <-> 2 H(+) + AMP + nicotinate beta-D-ribonucleotide  (intracellular)
   Genes: PP_4029

5. Nicotinate-nucleotide:pyrophosphate phosphoribosyltransferase (carboxylating) (MNXR55770_i), EC 2.4.2.19
   2 H(+) + 5-phosphoribosyl diphosphate + quinolinate(2-) <-> diphosphate(3-) + CO(2) + nicotinate beta-D-ribonucleotide  (intracellular)
   Genes: PP_0787 or MetaCyc_GIXO_818_MONOMER

6. 6-hydroxynicotinate,NADH:oxygen oxidoreductase (3-hydroxylating, decarboxylating) (MNXR285_i), EC 1.14.13.114
   2 H(+) + NADH(2-) + dioxygen + 6-hydroxynicotinate <-> CO(2) + H2O + NAD(+) + pyridine-2,5-diol  (intracellular)
   Genes: PP_3944

7. 6-hydroxy-3-succinoylpyridine hydrolase (MNXR61159_i), EC 1.14.13.163, 3.7.1.-
   2 H(+) + 2 NADH(2-) + dioxygen + 4-(6-hydroxypyridin-3-yl)-4-oxobutanoate <-> 4-oxobutanoate + H2O + 2 NAD(+) + pyridine-2,5-diol  (intracellular)

8. 2,5-dihydroxypyridine:oxygen 5,6-oxidoreductase (MNXR4551_i), EC 1.13.11.9
   H(+) + N-formylmaleamate <-> dioxygen + pyridine-2,5-diol  (intracellular)
   Genes: MetaCyc_GIXO_4023_MONOMER

9. L-aspartate:oxygen oxidoreductase (MNXR55085_i), EC 1.4.3.16
   H(+) + hydrogen peroxide + Iminoaspartate <-> dioxygen + L-aspartate(1-)  (intracellular)
   Genes: PP_1426 or MetaCyc_GIXO_1467_MONOMER

10. L-aspartate:NADP+ oxidoreductase (deaminating) (MNXR60407_i), EC 1.4.1.21
   H(+) + H(+) + Iminoaspartate + NADPH <-> L-aspartate(1-) + NADP(+)  (intracellular)
   Genes: PP_1426

11. L-aspartate:NAD+ oxidoreductase (deaminating) (MNXR55081_i), EC 1.4.1.21
   H(+) + H(+) + NADH(2-) + Iminoaspartate <-> L-aspartate(1-) + NAD(+)  (intracellular)
   Genes: PP_1426

12. NAD+ phosphohydrolase (MNXR3745_i), EC 3.6.1.22, 3.6.1.9, 6.5.1.2
   H2O + NAD(+) <-> 2 H(+) + AMP + beta-nicotinamide D-ribonucleotide  (intracellular)
   Genes: PP_4029 or MetaCyc_GIXO_1770_MONOMER or MetaCyc_GIXO_4108_MONOMER

13. ATP:nicotinamide-nucleotide adenylyltransferase (MNXR3827_i), EC 2.7.7.1, 2.7.7.18
   H(+) + ATP + beta-nicotinamide D-ribonucleotide <-> diphosphate(3-) + NAD(+)  (intracellular)
   Genes: PP_4810

14. ATP:NAD+ 2'-phosphotransferase (MNXR3759_i), EC 2.7.1.23
   H(+) + NADP(+) + ADP <-> ATP + NAD(+)  (intracellular)
   Genes: PP_2012 or PP_0155 or PP_2151 or MetaCyc_GIXO_574_MONOMER or MetaCyc_GIXO_2074_MONOMER

15. NADPH:NAD+ oxidoreductase (MNXR3771_i), EC 1.6.1.1, 1.6.1.2
   NADPH + NAD(+) <-> NADH(2-) + NADP(+)  (intracellular)
   Genes: PP_2151 or PP_0155 or PP_2012 or MetaCyc_GIXO_2214_MONOMER or MetaCyc_GIXO_155_MONOMER

16. NADP+ 2'-phosphohydrolase (MNXR3767_i), EC 3.1.3.-
   H2O + NADP(+) <-> NAD(+) + phosphate  (intracellular)

17. Deamido-NAD+:L-glutamine amido-ligase (AMP-forming) (MNXR33034_i), EC 6.3.1.5, 6.3.5.1
   H2O + ATP + deamido-NAD(2-) + L-glutamine zwitterion <-> H(+) + diphosphate(3-) + AMP + NAD(+) + L-glutamate  (intracellular)
   Genes: PP_4869

18. ATP:nicotinamide-nucleotide adenylyltransferase (MNXR3836_i), EC 2.7.7.1, 2.7.7.18
   H(+) + nicotinate beta-D-ribonucleotide + ATP <-> diphosphate(3-) + deamido-NAD(2-)  (intracellular)
   Genes: PP_4810 or MetaCyc_GIXO_4904_MONOMER

19. Nicotinate D-ribonucleotide:diphosphate phosphoribosyltransferase (MNXR55749_i), EC 2.4.2.11
   H(+) + nicotinate + 5-phosphoribosyl diphosphate <-> diphosphate(3-) + nicotinate beta-D-ribonucleotide  (intracellular)
   Genes: PP_4868 or MetaCyc_GIXO_4962_MONOMER

20. Nicotinate D-ribonucleotide phosphohydrolase (MNXR3870_i), EC 3.1.3.5
   nicotinate beta-D-ribonucleotide + H2O <-> beta-D-ribosylnicotinate + phosphate  (intracellular)
   Genes: PP_1414 or PP_1620 or PP_2531

21. Nicotinamide ribonucleotide phosphohydrolase (MNXR15016_i), EC 3.1.3.5
   H2O + beta-nicotinamide D-ribonucleotide <-> beta-nicotinamide D-riboside + phosphate  (intracellular)
   Genes: PP_1414 or PP_1620 or PP_2531 or MetaCyc_GIXO_1455_MONOMER or MetaCyc_GIXO_2607_MONOMER

22. N-ribosylnicotinamide ribohydrolase (MNXR56074_i), EC 3.2.2.1, 3.2.2.3
   H(+) + nicotinamide + beta-D-ribose <-> beta-nicotinamide D-riboside + H2O  (intracellular)
   Genes: PP_2460

23. Nicotinamide amidohydrolase (MNXR3835_i), EC 3.5.1.19
   H2O + nicotinamide <-> NH4(+) + nicotinate  (intracellular)
   Genes: MetaCyc_GIXO_636_MONOMER

24. glycerone phosphate:iminosuccinate alkyltransferase (cyclizing) (MNXR55871_i), EC 2.5.1.72
   Iminoaspartate + glycerone phosphate <-> 2 H2O + quinolinate(2-) + phosphate  (intracellular)
   Genes: PP_1231 or MetaCyc_GIXO_1270_MONOMER

25. N-formylmaleamic acid amidohydrolase (MNXR3811_i), EC 3.5.1.106
   H2O + N-formylmaleamate <-> H(+) + formate + maleamate  (intracellular)
   Genes: PP_3943 or MetaCyc_GIXO_4021_MONOMER

Genes: PP_3942, MetaCyc_GIXO_4020_MONOMER, PP_4029, PP_1426, MetaCyc_GIXO_1467_MONOMER, PP_1231, MetaCyc_GIXO_1270_MONOMER, PP_0787, MetaCyc_GIXO_818_MONOMER, PP_3941, MetaCyc_GIXO_4019_MONOMER, PP_3944, PP_1414, PP_1620, PP_2531, PP_4810, MetaCyc_GIXO_4904_MONOMER, PP_4869, MetaCyc_GIXO_4963_MONOMER, PP_4868, MetaCyc_GIXO_4962_MONOMER, MetaCyc_GIXO_1770_MONOMER, MetaCyc_GIXO_4108_MONOMER, MetaCyc_GIXO_1455_MONOMER, MetaCyc_GIXO_2607_MONOMER, PP_2460, PP_2012, PP_0155, PP_2151, MetaCyc_GIXO_574_MONOMER, MetaCyc_GIXO_2074_MONOMER, MetaCyc_GIXO_2214_MONOMER, MetaCyc_GIXO_155_MONOMER, PP_3943, MetaCyc_GIXO_4021_MONOMER, MetaCyc_GIXO_636_MONOMER, MetaCyc_GIXO_4023_MONOMER